1321783.0 (lanl/friendlyNets): Reactions with no subsystem (part 2 of 2)
Organism: Peptostreptococcaceae bacterium oral taxon 113
205 reactions and 137 genes.

98. fatty-acid--CoA ligase (hexadecenoate), peroxisomal
   ATP + CoA + hexadecenoate → Hexadecenoyl-CoA + PPi + AMP  (cytosol)
   Genes: ERJ79531.1 or ERJ82824.1 or ERJ85183.1

99. Lysophospholipase L2 (2-acylglycerophosphoethanolamine, n-C16:1), EC 3.1.1.5
   2-Acyl-sn-glycero-3-phosphoethanolamine hexadec-9-enoyl + H2O ⇌ H+ + Glycerophosphoethanolamine + hexadecenoate  (cytosol)
   Genes: ERJ79731.1

100. Lysophospholipase L1 (2-acylglycerophosphoethanolamine, n-C14:1) (periplasm), EC 3.1.1.5
   1-Acyl-sn-glycero-3-phosphoethanolamine tetradec-7-enoyl + H2O ⇌ H+ + Glycerophosphoethanolamine + tetradecenoate  (cytosol)
   Genes: ERJ79731.1

101. fatty-acid--CoA ligase (octadecenoate)
   ATP + CoA + octadecenoate → Octadecenoyl-CoA + PPi + AMP  (cytosol)
   Genes: ERJ79531.1 or ERJ82824.1 or ERJ85183.1

102. CDP-diacylglycerol synthetase (n-C12:0), EC 2.7.7.41
   CTP + 1,2-didodecanoyl-sn-glycerol 3-phosphate → CDP-1,2-didodecanoylglycerol + PPi + H+  (cytosol)
   Genes: ERJ84157.1

103. CDP-diacylglycerol synthetase (n-C16:1), EC 2.7.7.41
   1,2-dihexadec-9-enoyl-sn-glycerol 3-phosphate + CTP → CDP-1,2-dihexadec-9-enoylglycerol + PPi + H+  (cytosol)
   Genes: ERJ84157.1

104. 1-tetradecanoyl-sn-glycerol 3-phosphate O-acyltransferase (n-C14:0), EC 2.3.1.51
   Myristoyl-ACP + 1-tetradecanoyl-sn-glycerol 3-phosphate + H+ → ACP + 1,2-ditetradecanoyl-sn-glycerol 3-phosphate  (cytosol)
   Genes: ERJ84148.1

105. CDP-diacylglycerol synthetase (n-C14:0), EC 2.7.7.41
   CTP + 1,2-ditetradecanoyl-sn-glycerol 3-phosphate → PPi + H+ + CDP-1,2-ditetradecanoylglycerol  (cytosol)
   Genes: ERJ84157.1

106. 13-methyl-3-oxo-tetra-decanoyl-ACP:NADP+ oxidoreductase, EC 1.1.1.0
   13-methyl-3-oxo-tetra-decanoyl-ACP + NADPH + H+ ⇌ 13-methyl-3-hydroxy-tetra-decanoyl-ACP + NADP  (cytosol)
   Genes: ERJ82774.1

107. 8-methyl-3-oxo-nonanoyl-ACP:NADP+ oxidoreductase, EC 1.1.1.0
   8-methyl-3-oxo-nonanoyl-ACP + NADPH + H+ ⇌ 8-methyl-3-hydroxy-nonanoyl-ACP + NADP  (cytosol)
   Genes: ERJ82774.1

108. NAD kinase (dTTP), EC 2.7.1.23
   TTP + NAD → dTDP + NADP + H+  (cytosol)
   Genes: ERJ84745.1

109. methionyl aminopeptidase
   gly-pro-L + H2O → L-Proline + Glycine  (cytosol)
   Genes: ERJ81297.1 or ERJ80680.1

110. FACOAL150(anteiso), EC 6.2.1.3
   fa4 + ATP + CoA → fa4coa + PPi + AMP  (cytosol)
   Genes: ERJ79531.1 or ERJ82824.1 or ERJ85183.1

111. anteisopentadecanoyl-1-acylglycerol-3-phosphate O-acyltransferase, EC 2.3.1.51
   1-anteisopentadecanoyl-sn-glycerol 3-phosphate + fa4coa → CoA + H+ + 1,2-dianteisopentadecanoyl-sn-glycerol 3-phosphate  (cytosol)
   Genes: ERJ84148.1

112. anteisopentadecanoyl-phosphatidate cytidylyltransferase, EC 2.7.7.41
   1,2-dianteisopentadecanoyl-sn-glycerol 3-phosphate + CTP → PPi + H+ + CDP-1,2-dianteisopentadecanoylglycerol  (cytosol)
   Genes: ERJ84157.1

113. 3-Hydroxyoctodecanoyl-ACP:NADP+ oxidoreductase, EC 1.1.1.0
   3-Oxooctodecanoyl-ACP + NADPH + H+ ⇌ 3-Hydroxyoctodecanoyl-ACP + NADP  (cytosol)
   Genes: ERJ82774.1

114. pyruvate ferredoxin oxidoreductase, EC 1.2.7.1
   Reducedferredoxin + CO2 + Acetyl-CoA + H+ ⇌ Oxidizedferredoxin + CoA + Pyruvate  (cytosol)
   Genes: ERJ84782.1

115. UTP:pyruvate 2-O-phosphotransferase, EC 2.7.1.40
   UTP + Pyruvate → UDP + Phosphoenolpyruvate + H+  (cytosol)
   Genes: ERJ79963.1

116. CTP:pyruvate 2-O-phosphotransferase, EC 2.7.1.40
   Pyruvate + CTP → Phosphoenolpyruvate + H+ + CDP  (cytosol)
   Genes: ERJ79963.1

117. pyruvate carboxylase
   H2O + ATP + CO2 + Pyruvate → ADP + Phosphate + Oxaloacetate + 2 H+  (cytosol)

118. stearoyl-1-acylglycerol-3-phosphate O-acyltransferase, EC 2.3.1.51
   strcoa + 1-octadecanoyl-sn-glycerol 3-phosphate + H+ → 1,2-dioctadecanoyl-sn-glycerol 3-phosphate + CoA  (cytosol)
   Genes: ERJ84148.1

119. CDP-diacylglycerol synthetase (n-C18:0), EC 2.7.7.41
   CTP + 1,2-dioctadecanoyl-sn-glycerol 3-phosphate → CDP-1,2-dioctadecanoylglycerol + PPi + H+  (cytosol)
   Genes: ERJ84157.1

120. 4-methyl-3-oxo-pentanoyl-ACP:NADP+ oxidoreductase, EC 1.1.1.0
   4-methyl-3-oxo-pentanoyl-ACP + NADPH + H+ ⇌ 4-methyl-3-hydroxy-pentanoyl-ACP + NADP  (cytosol)
   Genes: ERJ82774.1

121. 10-methyl-3-oxo-undecanoyl-ACP:NADP+ oxidoreductase, EC 1.1.1.0
   10-methyl-3-oxo-undecanoyl-ACP + NADPH + H+ ⇌ 10-methyl-3-hydroxy-undecanoyl-ACP + NADP  (cytosol)
   Genes: ERJ82774.1

122. 5-methyl-3-oxo-hexanoyl-ACP:NADP+ oxidoreductase, EC 1.1.1.0
   5-methyl-3-oxo-hexanoyl-ACP + NADPH + H+ ⇌ 5-methyl-3-hydroxy-hexanoyl-ACP + NADP  (cytosol)
   Genes: ERJ82774.1

123. guanylate kinase (GMP:dATP)
   dATP + H+ + GMP ⇌ dADP + GDP  (cytosol)
   Genes: ERJ84723.1

124. RNA transcription
   → RNA transcription  (cytosol)
   Genes: (ERJ84324.1 or ERJ84325.1) and ERJ85087.1 and ERJ84228.1 and ERJ80181.1 and ERJ83067.1 and (ERJ84324.1 or ERJ84325.1) and ERJ84168.1

125. murein D,D-carboxypeptidase (murein5p4p) (periplasm), EC 3.4.16.4
   two linked disacharide pentapeptide and tetrapeptide murein units (uncrosslinked, middle of chain) + H2O ⇌ D-Alanine + two linked disacharide tetrapeptide murein units (uncrosslinked, middle of chain)  (cytosol)
   Genes: ERJ80348.1 or ERJ81299.1

126. UDP-N-acetylmuramoyl-L-alanyl-D-gamma-glutamyl-meso-2,6-diaminopimelate-D-alanine L,D-carboxypeptidase
   UDP-N-acetylmuramoyl-L-alanyl-D-gamma-glutamyl-meso-2,6-diaminopimelate-D-alanine + H2O ⇌ UDP-N-acetylmuramoyl-L-alanyl-D-gamma-glutamyl-meso-2-6-diaminopimelate + D-Alanine  (cytosol)
   Genes: ERJ80361.1

127. murein D,D-carboxypeptidase (murein5px4p) (periplasm), EC 3.4.16.4
   two disacharide linked murein units, pentapeptide crosslinked tetrapeptide (A2pm->D-ala) (middle of chain) + H2O ⇌ D-Alanine + two disacharide linked murein units, tetrapeptide corsslinked tetrapeptide (A2pm->D-ala) (middle of chain)  (cytosol)
   Genes: ERJ80348.1 or ERJ81299.1

128. D-alanine-poly(phosphoribitol) ligase, EC 6.1.1.13
   45 ATP + 45 D-Alanine + Prenol-45n teichoic acid → Prenol-45n teichoic acid-alanine substituted + 45 PPi + 45 AMP + 90 H+  (cytosol)

129. stearoyl-lipoteichoic acid synthesis (n=24), unlinked, D-alanine substituted
   24 ATP + 24 D-Alanine + Stearoyllipoteichoic acid (n=24), linked, unsubstituted → 24 PPi + 24 AMP + 48 H+ + Stearoyllipoteichoic acid (n=24), linked, D-alanine substituted  (cytosol)

130. murein D,D-endopeptidase (murein4px4p) (periplasm)
   two disacharide linked murein units, tetrapeptide corsslinked tetrapeptide (A2pm->D-ala) (middle of chain) + H2O ⇌ two linked disacharide tetrapeptide murein units (uncrosslinked, middle of chain)  (cytosol)
   Genes: ERJ80348.1 or ERJ81299.1

131. 7-methyl-3-oxo-octanoyl-ACP:NADP+ oxidoreductase, EC 1.1.1.0
   7-methyl-3-oxo-octanoyl-ACP + NADPH + H+ ⇌ 7-methyl-3-hydroxy-octanoyl-ACP + NADP  (cytosol)
   Genes: ERJ82774.1

132. aminopeptidase, EC 3.4.13.18
   Ala-Leu + H2O → L-Alanine + L-Leucine  (cytosol)
   Genes: ERJ81297.1 or ERJ80680.1

133. FACOAL170(anteiso), EC 6.2.1.3
   fa12 + ATP + CoA → fa12coa + PPi + AMP  (cytosol)
   Genes: ERJ79531.1 or ERJ82824.1 or ERJ85183.1

134. anteisoheptadecanoyl-1-acylglycerol-3-phosphate O-acyltransferase, EC 2.3.1.51
   1-anteisoheptadecanoyl-sn-glycerol 3-phosphate + fa12coa → 1,2-dianteisoheptadecanoyl-sn-glycerol 3-phosphate + CoA + H+  (cytosol)
   Genes: ERJ84148.1

135. anteisoheptadecanoyl-phosphatidate cytidylyltransferase, EC 2.7.7.41
   CTP + 1,2-dianteisoheptadecanoyl-sn-glycerol 3-phosphate → CDP-1,2-dianteisoheptadecanoylglycerol + PPi + H+  (cytosol)
   Genes: ERJ84157.1

136. Protein biosynthesis
   → Protein biosynthesis  (cytosol)
   Genes: ERJ80201.1 or ERJ84320.1 or (ERJ83616.1 and ERJ80816.1 and ERJ83229.1 and ERJ80707.1 and ERJ82713.1 and ERJ83323.1 and ERJ84322.1 and ERJ83090.1 and ERJ84883.1 and ERJ83075.1 and ERJ83077.1 and ERJ84152.1 and ERJ84560.1 and ERJ83080.1 and ERJ84928.1 and ERJ84932.1 and ERJ83069.1 and ERJ79514.1 and ERJ84161.1 and ERJ83086.1 and ERJ84231.1 and ERJ84929.1 and ERJ83089.1 and ERJ83094.1 and ERJ82664.1 and ERJ79515.1 and ERJ83093.1 and ERJ83607.1 and ERJ81316.1 and ERJ84915.1 and ERJ83083.1 and ERJ82665.1 and ERJ85088.1 and ERJ82716.1 and ERJ83091.1 and ERJ83081.1 and ERJ79814.1 and ERJ83074.1 and ERJ84219.1 and ERJ83092.1 and ERJ82984.1 and ERJ82989.1 and ERJ83087.1 and ERJ84719.1 and ERJ84514.1 and ERJ83084.1 and ERJ84223.1 and ERJ84321.1 and ERJ83078.1 and ERJ80706.1 and ERJ82777.1 and ERJ83079.1 and ERJ82711.1 and ERJ84327.1 and ERJ84919.1 and ERJ84175.1 and ERJ83076.1 and ERJ83066.1 and ERJ82702.1 and ERJ83322.1 and ERJ79789.1 and ERJ84711.1 and ERJ84326.1 and ERJ84920.1 and ERJ83068.1 and ERJ83088.1 and ERJ80266.1 and ERJ83085.1 and ERJ84885.1 and ERJ83082.1) or ERJ84323.1 or ERJ81326.1

137. 14-methyl-3-oxo-pentadecanoyl-ACP:NADP+ oxidoreductase, EC 1.1.1.0
   14-methyl-3-oxo-pentadecanoyl-ACP + NADPH + H+ ⇌ 14-methyl-3-hydroxy-pentadecanoyl-ACP + NADP  (cytosol)
   Genes: ERJ82774.1

138. 6-methyl-3-oxo-octanoyl-ACP:NADP+ oxidoreductase, EC 1.1.1.0
   6-methyl-3-oxo-octanoyl-ACP + NADPH + H+ ⇌ 6-methyl-3-hydroxy-octanoyl-ACP + NADP  (cytosol)
   Genes: ERJ82774.1

139. N-Acetyl-D-glucosamine(anhydrous)N-Acetylmuramyl-tripeptide amidase
   N-Acetyl-D-glucosamine(anhydrous)N-Acetylmuramyl-tripeptide + H2O ⇌ L-alanine-D-glutamate-meso-2,6-diaminoheptanedioate + N-Acetyl-D-glucosamine(anhydrous)N-Acetylmuramic acid  (cytosol)
   Genes: ERJ83201.1 or ERJ79776.1

140. anhydrous-N-Acetylmuramyl-tripeptide amidase
   1,6-anhydrous-N-Acetylmuramyl-tripeptide + H2O ⇌ 1,6-anhydrous-N-Acetylmuramate + L-alanine-D-glutamate-meso-2,6-diaminoheptanedioate  (cytosol)
   Genes: ERJ83201.1 or ERJ79776.1

141. anhydrous-N-Acetylmuramyl-tetrapeptide amidase
   1,6-anhydrous-N-Acetylmuramyl-tetrapeptide + H2O ⇌ L-alanine-D-glutamate-meso-2,6-diaminoheptanedioate-D-alanine + 1,6-anhydrous-N-Acetylmuramate  (cytosol)
   Genes: ERJ83201.1 or ERJ79776.1

142. N-Acetyl-D-glucosamine(anhydrous)N-Acetylmuramyl-tetrapeptide amidase
   N-Acetyl-D-glucosamine(anhydrous)N-Acetylmuramyl-tetrapeptide + H2O ⇌ L-alanine-D-glutamate-meso-2,6-diaminoheptanedioate-D-alanine + N-Acetyl-D-glucosamine(anhydrous)N-Acetylmuramic acid  (cytosol)
   Genes: ERJ83201.1 or ERJ79776.1

143. 12-methyl-3-oxo-tetra-decanoyl-ACP:NADP+ oxidoreductase, EC 1.1.1.0
   12-methyl-3-oxo-tetra-decanoyl-ACP + NADPH + H+ ⇌ 12-methyl-3-hydroxy-tetra-decanoyl-ACP + NADP  (cytosol)
   Genes: ERJ82774.1

144. Lysophospholipase L2 (2-acylglycerophosphoglycerol, n-C14:1), EC 3.1.1.5
   2-Acyl-sn-glycero-3-phosphoglycerol tetradec-7-enoyl + H2O → H+ + Glycerophosphoglycerol + tetradecenoate  (cytosol)
   Genes: ERJ79731.1

145. iron (III) dicitrate transport via ABC system
   2 Citrate [extracellular space] + fe3 [extracellular space] + H2O [cytosol] + ATP [cytosol] → 2 Citrate [cytosol] + fe3 [cytosol] + ADP [cytosol] + Phosphate [cytosol] + H+ [cytosol]
   Genes: ERJ85251.1

146. 14-methyl-3-oxo-hexa-decanoyl-ACP:NADP+ oxidoreductase, EC 1.1.1.0
   14-methyl-3-oxo-hexa-decanoyl-ACP + NADPH + H+ ⇌ 14-methyl-3-hydroxy-hexa-decanoyl-ACP + NADP  (cytosol)
   Genes: ERJ82774.1

147. 11-methyl-3-oxo-dodecanoyl-ACP:NADP+ oxidoreductase, EC 1.1.1.0
   11-methyl-3-oxo-dodecanoyl-ACP + NADPH + H+ ⇌ 11-methyl-3-hydroxy-dodecanoyl-ACP + NADP  (cytosol)
   Genes: ERJ82774.1

148. 15-methyl-3-oxo-hexa-decanoyl-ACP:NADP+ oxidoreductase, EC 1.1.1.0
   15-methyl-3-oxo-hexa-decanoyl-ACP + NADPH + H+ ⇌ 15-methyl-3-hydroxy-hexa-decanoyl-ACP + NADP  (cytosol)
   Genes: ERJ82774.1

149. 1-octadec-7-enoyl-sn-glycerol 3-phosphate O-acyltransferase (n-C18:1), EC 2.3.1.51
   Octadecenoyl-ACP + H+ + 1-octadec-11-enoyl-sn-glycerol 3-phosphate → 1,2-dioctadec-11-enoyl-sn-glycerol 3-phosphate + ACP  (cytosol)
   Genes: ERJ84148.1

150. CDP-diacylglycerol synthetase (n-C18:1), EC 2.7.7.41
   CTP + 1,2-dioctadec-11-enoyl-sn-glycerol 3-phosphate → PPi + H+ + CDP-1,2-dioctadec-11-enoylglycerol  (cytosol)
   Genes: ERJ84157.1

151. 9-methyl-3-oxo-decanoyl-ACP:NADP+ oxidoreductase, EC 1.1.1.0
   9-methyl-3-oxo-decanoyl-ACP + NADPH + H+ ⇌ 9-methyl-3-hydroxy-decanoyl-ACP + NADP  (cytosol)
   Genes: ERJ82774.1

152. Lysophospholipase L2 (2-acylglycerophosphoethanolamine, n-C14:1), EC 3.1.1.5
   2-Acyl-sn-glycero-3-phosphoethanolamine tetradec-7-enoyl + H2O → H+ + Glycerophosphoethanolamine + tetradecenoate  (cytosol)
   Genes: ERJ79731.1

153. FACOAL140(ISO), EC 6.2.1.3
   fa1 + ATP + CoA → PPi + AMP + fa1coa  (cytosol)
   Genes: ERJ79531.1 or ERJ82824.1 or ERJ85183.1

154. isotetradecanoyl-1-acylglycerol-3-phosphate O-acyltransferase, EC 2.3.1.51
   fa1coa + 1-isotetradecanoyl-sn-glycerol 3-phosphate → CoA + H+ + 1,2-diisotetradecanoyl-sn-glycerol 3-phosphate  (cytosol)
   Genes: ERJ84148.1

155. isotetradecanoyl-phosphatidate cytidylyltransferase, EC 2.7.7.41
   1,2-diisotetradecanoyl-sn-glycerol 3-phosphate + CTP → CDP-1,2-diisotetradecanoylglycerol + PPi + H+  (cytosol)
   Genes: ERJ84157.1

156. 1-octadecanoyl-sn-glycerol 3-phosphate O-acyltransferase (n-C18:0), EC 2.3.1.51
   Octadecanoyl-ACP + 2 H+ + 1-octadecanoyl-sn-glycerol 3-phosphate → ACP + 1,2-dioctadecanoyl-sn-glycerol 3-phosphate  (cytosol)
   Genes: ERJ84148.1

157. PPTT, EC 2.5.1.-, 2.5.1.33
   Isopentenyldiphosphate + pendp → PPi + H+ + all-trans-Hexaprenyl diphosphate  (cytosol)
   Genes: ERJ79740.1

158. trans-hexaprenyltranstransferase, EC 2.5.1.-, 2.5.1.30
   Isopentenyldiphosphate + all-trans-Hexaprenyl diphosphate → all-trans-Heptaprenyl diphosphate + PPi + H+  (cytosol)
   Genes: ERJ79740.1

159. rxn12008, EC 2.5.1.-
   Isopentenyldiphosphate + all-trans-Heptaprenyl diphosphate → PPi + H+ + Farnesylfarnesylgeraniol  (cytosol)

160. FACOAL170(ISO), EC 6.2.1.3
   fa11 + ATP + CoA → PPi + AMP + fa11coa  (cytosol)
   Genes: ERJ79531.1 or ERJ82824.1 or ERJ85183.1

161. isoheptadecanoyl-1-acylglycerol-3-phosphate O-acyltransferase, EC 2.3.1.51
   fa11coa + 1-isoheptadecanoyl-sn-glycerol 3-phosphate → 1,2-diisoheptadecanoyl-sn-glycerol 3-phosphate + CoA + H+  (cytosol)
   Genes: ERJ84148.1

162. isoheptadecanoyl-phosphatidate cytidylyltransferase, EC 2.7.7.41
   CTP + 1,2-diisoheptadecanoyl-sn-glycerol 3-phosphate → PPi + H+ + CDP-1,2-diisoheptadecanoylglycerol  (cytosol)
   Genes: ERJ84157.1

163. Lysophospholipase L1 (2-acylglycerophosphoethanolamine, n-C18:0) (periplasm), EC 3.1.1.5
   H2O + H+ + L-2-Lysophosphatidylethanolamine → Glycerophosphoethanolamine + ocdca  (cytosol)
   Genes: ERJ79731.1

164. D-glucose-6-phosphate aldose-ketose-isomerase, EC 5.3.1.9
   D-glucose-6-phosphate ⇌ D-fructose-6-phosphate  (cytosol)
   Genes: ERJ80238.1

165. FACOAL150(ISO), EC 6.2.1.3
   fa3 + ATP + CoA → PPi + AMP + fa3coa  (cytosol)
   Genes: ERJ79531.1 or ERJ82824.1 or ERJ85183.1

166. isopentadecanoyl-1-acylglycerol-3-phosphate O-acyltransferase, EC 2.3.1.51
   fa3coa + 1-isopentadecanoyl-sn-glycerol 3-phosphate → 1,2-diisopentadecanoyl-sn-glycerol 3-phosphate + CoA + H+  (cytosol)
   Genes: ERJ84148.1

167. isopentadecanoyl-phosphatidate cytidylyltransferase, EC 2.7.7.41
   CTP + 1,2-diisopentadecanoyl-sn-glycerol 3-phosphate → PPi + H+ + CDP-1,2-diisopentadecanoylglycerol  (cytosol)
   Genes: ERJ84157.1

168. Dihydrolipoamide:NAD+ oxidoreductase, EC 1.8.1.4
   Dihydrolipoamide + NAD ⇌ Lipoamide + NADH + H+  (cytosol)
   Genes: ERJ81973.1

169. Lysophospholipase L2 (2-acylglycerophosphotidate, n-C14:1), EC 3.1.1.5
   2-tetradec-7-enoyl-sn-glycerol 3-phosphate + H2O → 2 H+ + Glycerol-3-phosphate + tetradecenoate  (cytosol)
   Genes: ERJ79731.1

170. murein D,D-endopeptidase (murein4px4px4p) (periplasm)
   three disacharide linked murein units (tetrapeptide crosslinked tetrapeptide (A2pm->D-ala) & tetrapeptide corsslinked tetrapeptide (A2pm->D-ala)) (middle of chain) + H2O ⇌ three disacharide linked murein units (tetrapeptide crosslinked tetrapeptide (A2pm->D-ala), one uncrosslinked tetrapaptide) (middle of chain)  (cytosol)
   Genes: ERJ80348.1 or ERJ81299.1

171. myristoyl-1-acylglycerol-3-phosphate O-acyltransferase, EC 2.3.1.51
   H+ + Myristoyl-CoA + 1-tetradecanoyl-sn-glycerol 3-phosphate → CoA + 1,2-ditetradecanoyl-sn-glycerol 3-phosphate  (cytosol)
   Genes: ERJ84148.1

172. 6-methyl-3-oxo-heptanoyl-ACP:NADP+ oxidoreductase, EC 1.1.1.0
   6-methyl-3-oxo-heptanoyl-ACP + NADPH + H+ ⇌ 6-methyl-3-hydroxy-heptanoyl-ACP + NADP  (cytosol)
   Genes: ERJ82774.1

173. adenylate kinase (Inorganic triphosphate)
   Triphosphate + AMP ⇌ ADP + PPi  (cytosol)
   Genes: ERJ83072.1

174. Maltodextrin phosphorylase (maltohexaose)
   Phosphate + Maltohexaose ⇌ Glucose-1-phosphate + Maltopentaose  (cytosol)
   Genes: ERJ84536.1

175. Maltodextrin phosphorylase (maltopentaose)
   Maltopentaose + Phosphate ⇌ Glucose-1-phosphate + Maltotetraose  (cytosol)
   Genes: ERJ84536.1

176. 1,4-alpha-glucan-branching enzyme
   Phosphate + Glycogen ⇌ Glucose-1-phosphate + glycogen(n-1)  (cytosol)
   Genes: ERJ84536.1

177. glycogen synthase (ADPGlc), EC 2.4.1.21
   glycogen(n-1) + ADPglucose ⇌ Glycogen + ADP  (cytosol)
   Genes: ERJ84755.1

178. 8-methyl-3-oxo-decanoyl-ACP:NADP+ oxidoreductase, EC 1.1.1.0
   8-methyl-3-oxo-decanoyl-ACP + NADPH + H+ ⇌ 8-methyl-3-hydroxy-decanoyl-ACP + NADP  (cytosol)
   Genes: ERJ82774.1

179. 4-methyl-3-oxo-hexanoyl-ACP:NADP+ oxidoreductase, EC 1.1.1.0
   4-methyl-3-oxo-hexanoyl-ACP + NADPH + H+ ⇌ 4-methyl-3-hydroxy-hexanoyl-ACP + NADP  (cytosol)
   Genes: ERJ82774.1

180. 4-amino-2-methyl-5-phosphomethylpyrimidine synthetase
   H2O + NAD + AIR ⇌ NADH + 2 Formate + 4 H+ + 4-Amino-5-phosphomethyl-2-methylpyrimidine  (cytosol)
   Genes: ERJ81304.1

181. 10-methyl-3-oxo-dodecanoyl-ACP:NADP+ oxidoreductase, EC 1.1.1.0
   10-methyl-3-oxo-dodecanoyl-ACP + NADPH + H+ ⇌ 10-methyl-3-hydroxy-dodecanoyl-ACP + NADP  (cytosol)
   Genes: ERJ82774.1

182. 12-methyl-3-oxo-tridecanoyl-ACP:NADP+ oxidoreductase, EC 1.1.1.0
   12-methyl-3-oxo-tridecanoyl-ACP + NADPH + H+ ⇌ 12-methyl-3-hydroxy-tridecanoyl-ACP + NADP  (cytosol)
   Genes: ERJ82774.1

183. Amylomaltase (maltohexaose), EC 2.4.1.25
   Maltose + Maltohexaose ⇌ Maltoheptaose + D-Glucose  (cytosol)
   Genes: ERJ85221.1

184. 4-(phosphonooxy)threonine:NAD oxidoreductase, EC 1.1.1.262
   NAD + 4-(Phosphonooxy)-threonine → 3-Amino-2-oxopropyl phosphate + NADH + CO2  (cytosol)
   Genes: ERJ82252.1

185. rxn04132
   5-Hydroxyisourate + H2O → CO2 + H+ + (R)-Allantoin  (cytosol)

186. rxn04133
   H2O + 5-Hydroxyisourate → Allantoin + CO2 + H+  (cytosol)

187. RXN-13329
   Glyoxalate + NH3 → Iminoglycine + H2O  (cytosol)

188. enterobactin Fe(III) binding (spontaneous)
   Enterobactin + fe3 → Fe-enterochlin  (extracellular space)

189. O-Succinylbenzoyl-CoA 1,4-dihydroxy-2-naphthoate-lyase, EC 4.1.3.36
   Succinylbenzoyl-CoA → CoA + 1-4-Dihydroxy-2-naphthoate  (cytosol)

190. TECA4S
   30 UDP-glucose + 30 UDP-N-acetyl-D-galactosamine + H2O → 30 UDP + 30 H+ + 30 UMP + tcam  (cytosol)

191. NCAIR synthetase and NCAIR mutase
   H2CO3 + ATP + AIR → ADP + Phosphate + H+ + 5'-Phosphoribosyl-4-carboxy-5-aminoimidazole  (cytosol)

192. nitrite Reductase (Ubiquinole-8, periplasm)
   2 H+ + Nitrite + 3 Ubiquinol-8 → 2 H2O + NH3 + 3 Ubiquinone-8  (cytosol)

193. Biotin synthase
   H2S + Dethiobiotin + H2O + ATP + 2 NAD → 2 NADH + PPi + AMP + 3 H+ + BIOT  (cytosol)

194. stearoyl-UDP-glucosyltransferase (monoglucosyl)
   1,2-Diacyl-sn-glycerol dioctadecanoyl + UDP-glucose → Monoglucosyl-1,2 distearoylglycerol + UDP  (cytosol)

195. stearoyl-UDP-glucosyltransferase (diglucosyl)
   UDP-glucose + Monoglucosyl-1,2 distearoylglycerol → UDP + Diglucosyl-1,2 distearoylglycerol  (cytosol)

196. stearoyl-lipoteichoic acid synthesis (n=24), linked, unsubstituted, EC 2.7.8.12
   24 CDPglycerol + Diglucosyl-1,2 distearoylglycerol → 24 CMP + 24 H+ + Stearoyllipoteichoic acid (n=24), linked, unsubstituted  (cytosol)

197. stearoyl-lipoteichoic acid synthesis (n=24), linked, N-acetylglucosamine substituted, EC 2.7.8.-
   24 UDP-N-acetylglucosamine + Stearoyllipoteichoic acid (n=24), linked, unsubstituted → 24 UDP + Stearoyllipoteichoic acid (n=24), linked, N-acetyl-D-glucosamine  (cytosol)

198. stearoyl-lipoteichoic acid synthesis (n=24), linked, glucose substituted, EC 2.4.1.52
   24 UDP-glucose + Stearoyllipoteichoic acid (n=24), linked, unsubstituted → 24 UDP + Stearoyllipoteichoic acid (n=24), linked, glucose substituted  (cytosol)

199. fumarate reductase, EC 1.3.99.1
   Fumarate + 2-Demethylmenaquinol 8 → Succinate + 2-Demethylmenaquinone 8  (cytosol)

200. diacylglycerol kinase (n-C18:0), EC 2.7.1.107
   ATP + 1,2-Diacyl-sn-glycerol dioctadecanoyl → ADP + 1,2-dioctadecanoyl-sn-glycerol 3-phosphate  (cytosol)

201. Adenosine 3',5'-bisphosphate 3'-phosphohydrolase, EC 3.1.3.7
   Adenosine 3-5-bisphosphate + H2O → Phosphate + AMP  (cytosol)

202. CDP-glycerol:poly(glycerophosphate) glycerophosphotransferase, EC 2.7.8.12
   45 CDPglycerol + N-Acetyl-beta-D-mannosaminyl-1,4-N-acetyl-D- glucosaminyldiphosphoundecaprenol → 45 CMP + 45 H+ + Prenol-45n teichoic acid  (cytosol)

203. Poly(glycerol-phosphate) alpha-glucosyltransferase, EC 2.4.1.52
   Prenol-45n teichoic acid + 45 UDP-glucose → 45 UDP + Prenol-45n teichoic acid-glucose substituted  (cytosol)

204. CYSTATHIONASE-RXN
   H2O + (2R)-2-azaniumyl-4-{[(2R)-2-azaniumyl-2-carboxylatoethyl]sulfanyl}butanoate → L-Cysteine + L-Homoserine  (cytosol)

205. uridine phosphorylase
   Phosphate + Deoxyuridine → Uracil + Ribose 1-phosphate  (cytosol)